AGORA 1.03 Staphylococcus pettenkoferi VCU012: Pyrimidine catabolism
Organism: Staphylococcus pettenkoferi VCU012
8 reactions and 5 genes.

reaction | equation | compartment | EC | gene rule | PMID
CYTD: Cytidine Deaminase | Cytidine + Water + proton → Ammonium + Uridine | cytosol | 3.5.4.5 | g.28242.CDS.1505 | -
DCMPDA: DCMP Deaminase | dCMP + Water + proton ⇌ dUMP + Ammonium | cytosol | 3.5.4.12 | g.28242.CDS.93 | -
DCYTD: Deoxycytidine Deaminase | Deoxycytidine + Water + proton → Deoxyuridine + Ammonium | cytosol | 3.5.4.5 | g.28242.CDS.1505 | -
DHPM1: Dihydropyrimidinase (5, 6-Dihydrouracil) | 5,6-dihydrouracil + Water → N-carbamoyl-beta-alaninate + proton | cytosol | 3.5.2.2 | g.28242.CDS.868 | -
DUTPDP: DUTP Diphosphatase | dUTP + Water → dUMP + proton + Diphosphate | cytosol | 3.6.1.-, 3.6.1.23, 3.6.1.9 | g.28242.CDS.1449 | -
r0236: 5, 6-Dihydrouracil:NAD+ Oxidoreductase | 5,6-dihydrouracil + Nicotinamide adenine dinucleotide → proton + Nicotinamide adenine dinucleotide - reduced + uracil | cytosol | - | g.28242.CDS.1521 | -
r0330: 5, 6-Dihydrothymine:NAD+ Oxidoreductase | proton + Nicotinamide adenine dinucleotide - reduced + Thymine → 5,6-dihydrothymine + Nicotinamide adenine dinucleotide | cytosol | 1.3.1.1 | g.28242.CDS.1521 | -
DHPM2: Dihydropyrimidinase (Dihydrothymine) | 5,6-dihydrothymine + Water → 3-Ureidoisobutyrate + proton | cytosol | 3.5.2.2 | g.28242.CDS.868 | -